Galactose metabolism in an organism or community that the file does not name
Subsystem of SRR9206505.asm1 (Gibbons-Lab/2021_microbiome_course_data), a genome-scale metabolic model of an organism or community that the file does not name. It holds 5 reactions and 4 genes.
The model file names no subsystems; reactions are grouped by the subsystem or pathway that their identifiers have in BiGG, VMH, KEGG or MetaCyc, so a group may be only a fragment of its pathway.

- D-Galactose 6-phosphate <=> D-Tagatose 6-phosphate in the cytosol. Galactose-6-phosphate isomerase, no gene assigned. MetaNetX MNXR99928.
- CTP + D-Tagatose 6-phosphate => CDP + H+ + D-Tagatose 1,6-biphosphate in the cytosol. CT6PT, encoded by k141_16_128.
- D-Tagatose 6-phosphate + UTP => H+ + D-Tagatose 1,6-biphosphate + UDP in the cytosol. UT6PT, encoded by k141_16_128.
- Beta D-Galactose => D-Galactose in the cytosol. Aldose 1-epimerase (galactose) (EC 5.1.3.3), encoded by k141_17_26 or k141_34_71. Rhea 28675, 28676; MetaNetX MNXR99987.
- H2O + Raffinose => D-Galactose + Sucrose in the cytosol. Raffinose galactohydrolase (EC 3.2.1.22), encoded by k141_66_152. KEGG R01103, R06070; MetaNetX MNXR103419.

Genes: k141_16_128, k141_17_26, k141_34_71, k141_66_152